# Glutathione metabolism - Corynebacterium sp. 21KM1197
KEGG pathway corm00480
Organism: Corynebacterium sp. 21KM1197
Derived from the reference map by orthology, which does not show that the pathway is active here.
Only part of this genome's gene assignments is listed here.
Class: Metabolism > Metabolism of other amino acids

[Reactions]
- NADP+ => NADPH. 6-Phospho-D-gluconate + NADP+ <=> D-Ribulose 5-phosphate + CO2 + NADPH + H+ (R01528, EC 1.1.1.44). Catalysed by 6-phosphogluconate dehydrogenase: gndA (OLW90_05430).
